One subsystem of AGORA2 Escherichia coli HS, a genome-scale metabolic model of Escherichia coli HS, version 2.01: 14 reactions and 18 genes.

- D-Erythrose 4-phosphate + Water + Nicotinamide adenine dinucleotide ⇌ 4-Phospho-D-erythronate + 2 proton + Nicotinamide adenine dinucleotide - reduced in the cytosol. Erythrose 4-phosphate dehydrogenase (EC 1.2.1.72), encoded by 331112.6.1466.peg.
- 4-Phospho-D-erythronate + Nicotinamide adenine dinucleotide ⇌ proton + Nicotinamide adenine dinucleotide - reduced + 2-Oxo-3-hydroxy-4-phosphobutanoate in the cytosol. Erythronate 4-phosphate (4per) dehydrogenase (EC 1.1.1.290), encoded by 331112.6.2423_3.peg.
- L-glutamate + 2-Oxo-3-hydroxy-4-phosphobutanoate ⇌ 2-Oxoglutarate + O-Phospho-4-hydroxy-L-threonine in the cytosol. O-Phospho-4-hydroxy-L-threonine:2-oxoglutarate aminotransferase (EC 2.6.1.52), encoded by 331112.6.980.peg.
- Water + O-Phospho-4-hydroxy-L-threonine → 4-Hydroxy-L-threonine + hydrogenphosphate in the cytosol. 4-Hydroxy-L-threonine synthase (EC 4.2.3.1), encoded by ECHS_RS00020 or WP_000781064.1.
- Nicotinamide adenine dinucleotide + O-Phospho-4-hydroxy-L-threonine ⇌ 2-Amino-3-oxo-4-phosphonooxybutyrate + proton + Nicotinamide adenine dinucleotide - reduced in the cytosol. NAD-dependent threonine 4-phosphate dehydrogenase (EC 1.1.1.262), encoded by 331112.6.57_6.peg.
- 2-Amino-3-oxo-4-phosphonooxybutyrate + proton → 3-Amino-2-oxopropyl phosphate + Carbon dioxide in the cytosol. 4-hydroxythreonine-4-phosphate dehydrogenase (EC 1.1.1.262), encoded by WP_000241259.1 or ECHS_RS00280.
- 3-Amino-2-oxopropyl phosphate + 1-deoxy-D-xylulose 5-phosphate → 2 Water + proton + Pyridoxine 5-phosphate + hydrogenphosphate in the cytosol. pyridoxine 5-phosphate synthase (EC 2.6.99.2), encoded by 331112.6.2664.peg.
- O2 + Pyridoxine 5-phosphate → Hydrogen peroxide + Pyridoxal 5-phosphate in the cytosol. Pyridoxine 5-Phosphate Oxidase (EC 1.4.3.5), encoded by 331112.6.1681.peg.
- Nicotinamide adenine dinucleotide + Pyridoxine 5-phosphate → proton + Nicotinamide adenine dinucleotide - reduced + Pyridoxal 5-phosphate in the cytosol. pyridoxine 5-phosphate oxidase (anaerboic (EC 1.4.3.5), no gene assigned.
- Nicotinamide adenine dinucleotide + O-Phospho-4-hydroxy-L-threonine ⇌ 3-Amino-2-oxopropyl phosphate + Carbon dioxide + Nicotinamide adenine dinucleotide - reduced in the cytosol. 4-(phosphonooxy)threonine:NAD oxidoreductase, encoded by ECHS_RS00280 or WP_000241259.1.
- ATP + Pyridoxamine → ADP + proton + Pyridoxamine 5-phosphate in the cytosol. Pyridoxamine Kinase (EC 2.7.1.35), encoded by (WP_000789751.1 or ECHS_RS08505 or ECHS_RS12630) or (ECHS_RS00015 or WP_000241660.1).
- Water + O2 + Pyridoxamine 5-phosphate → Hydrogen peroxide + Ammonium + Pyridoxal 5-phosphate in the cytosol. Pyridoxamine 5-Phosphate Oxidase (EC 1.4.3.5), encoded by ECHS_RS08515.
- ATP + Pyridoxal → ADP + proton + Pyridoxal 5-phosphate in the cytosol. Pyridoxal Kinase (EC 2.7.1.35), encoded by 331112.6.1679_11.peg or 331112.6.2497_11.peg.
- ATP + Pyridoxine → ADP + proton + Pyridoxine 5-phosphate in the cytosol. Pyridoxine Kinase (EC 2.7.1.35), encoded by (ECHS_RS12630 or ECHS_RS08505 or WP_000789751.1) or (ECHS_RS00015 or WP_000241660.1).

Genes: ECHS_RS00020, WP_000781064.1, WP_000241259.1, ECHS_RS00280, 331112.6.1466.peg, 331112.6.980.peg, 331112.6.1681.peg, 331112.6.2664.peg, 331112.6.2423_3.peg, 331112.6.57_6.peg, ECHS_RS08515, WP_000789751.1, ECHS_RS08505, ECHS_RS12630, ECHS_RS00015, WP_000241660.1, 331112.6.1679_11.peg, 331112.6.2497_11.peg

Subsystem: Vitamin B6 metabolism